Biosynthesis of cofactors - Nocardioides anomalus (part 1 of 2)
KEGG pathway nano01240
Organism: Nocardioides anomalus (Prokaryotes > Bacteria > Actinomycetota > Nocardioides)
Genes are placed on KEGG's reference pathway by orthology. The organism may not use every step.
Only part of this genome's gene assignments is listed here.
Class: Pathway map

[Cobalamin biosynthesis, cobyrinate a,c-diamide => cobalamin (module M00122, complete in this genome)]
Step 1: Cob(II)yrinate a,c diamide => Adenosyl cobyrinate a,c diamide. 2 ATP + 2 Cob(II)yrinate a,c diamide + [Reduced NADPH---hemoprotein reductase] <=> 2 Triphosphate + 2 Adenosyl cobyrinate a,c diamide + [Oxidized NADPH---hemoprotein reductase] (R12184, EC 2.5.1.17). Catalysed by cob(I)alamin adenosyltransferase: G5V58_14525; cob(I)alamin adenosyltransferase: cobO (G5V58_13435).
Step 2: Adenosyl cobyrinate a,c diamide => Adenosyl cobyrinate hexaamide. Adenosyl cobyrinate a,c diamide + 4 L-Glutamine + 4 ATP + 4 H2O <=> Adenosyl cobyrinate hexaamide + 4 L-Glutamate + 4 Orthophosphate + 4 ADP (R05225, EC 6.3.5.10). Catalysed by adenosylcobyric acid synthase: G5V58_13390.
Step 3: Adenosyl cobyrinate hexaamide => Adenosyl cobinamide. ATP + Adenosyl cobyrinate hexaamide + (R)-1-Aminopropan-2-ol <=> ADP + Orthophosphate + Adenosyl cobinamide (R07302, EC 6.3.1.10). Catalysed by adenosylcobinamide-phosphate synthase: G5V58_13400.
Step 4: Adenosyl cobinamide => Adenosyl cobinamide phosphate. Adenosyl cobinamide + ATP <=> Adenosyl cobinamide phosphate + ADP (R05221, EC 2.7.1.156). Catalysed by adenosylcobinamide kinase / adenosylcobinamide-phosphate guanylyltransferase: G5V58_13405. Alternatively: Adenosyl cobinamide + GTP <=> Adenosyl cobinamide phosphate + GDP (R06558, EC 2.7.1.156). Catalysed by adenosylcobinamide kinase / adenosylcobinamide-phosphate guanylyltransferase: G5V58_13405.
Alternative to steps 3-4: Adenosyl cobyrinate hexaamide => Adenosyl cobinamide phosphate. Adenosyl cobyrinate hexaamide + D-1-Aminopropan-2-ol O-phosphate + ATP <=> Adenosyl cobinamide phosphate + ADP + Orthophosphate (R06529, EC 6.3.1.10). Catalysed by adenosylcobinamide-phosphate synthase: G5V58_13400.
Step 5: Adenosyl cobinamide phosphate => Adenosine-GDP-cobinamide. Adenosyl cobinamide phosphate + GTP <=> Adenosine-GDP-cobinamide + Diphosphate (R05222, EC 2.7.7.62). Catalysed by adenosylcobinamide kinase / adenosylcobinamide-phosphate guanylyltransferase: G5V58_13405.
Step 6: New starting compound: Dimethylbenzimidazole => N1-(5-Phospho-alpha-D-ribosyl)-5,6-dimethylbenzimidazole. Nicotinate D-ribonucleotide + Dimethylbenzimidazole <=> Nicotinate + N1-(5-Phospho-alpha-D-ribosyl)-5,6-dimethylbenzimidazole + H+ (R04148, EC 2.4.2.21). Catalysed by nicotinate-nucleotide--dimethylbenzimidazole phosphoribosyltransferase: cobT (G5V58_13415).
Step 7: N1-(5-Phospho-alpha-D-ribosyl)-5,6-dimethylbenzimidazole => alpha-Ribazole. N1-(5-Phospho-alpha-D-ribosyl)-5,6-dimethylbenzimidazole + H2O <=> alpha-Ribazole + Orthophosphate (R04594, EC 3.1.3.73). Catalysed by ribonuclease H / adenosylcobalamin/alpha-ribazole phosphatase: G5V58_08450.
Step 8: Adenosine-GDP-cobinamide + alpha-Ribazole => Cobamide coenzyme. Cobamide coenzyme + GMP <=> Adenosine-GDP-cobinamide + alpha-Ribazole (R05223, EC 2.7.8.26). Catalysed by adenosylcobinamide-GDP ribazoletransferase: G5V58_13410.

[Tetrahydrofolate biosynthesis, GTP => THF (module M00126, complete in this genome)]
Step 1: GTP => Formamidopyrimidine nucleoside triphosphate. GTP + H2O <=> Formamidopyrimidine nucleoside triphosphate (R00428, EC 3.5.4.16). Catalysed by GTP cyclohydrolase IA: folE (G5V58_20375).
Step 2: Formamidopyrimidine nucleoside triphosphate => 2,5-Diaminopyrimidine nucleoside triphosphate. Formamidopyrimidine nucleoside triphosphate + H2O <=> 2,5-Diaminopyrimidine nucleoside triphosphate + Formate (R05046, EC 3.5.4.16). Catalysed by GTP cyclohydrolase IA: folE.
Step 3: 2,5-Diaminopyrimidine nucleoside triphosphate <=> 2,5-Diamino-6-(5'-triphosphoryl-3',4'-trihydroxy-2'-oxopentyl)-amino-4-oxopyrimidine (R05048, EC 3.5.4.16). Catalysed by GTP cyclohydrolase IA: folE.
Step 4: 2,5-Diamino-6-(5'-triphosphoryl-3',4'-trihydroxy-2'-oxopentyl)-amino-4-oxopyrimidine => 7,8-Dihydroneopterin 3'-triphosphate. 7,8-Dihydroneopterin 3'-triphosphate + H2O <=> 2,5-Diamino-6-(5'-triphosphoryl-3',4'-trihydroxy-2'-oxopentyl)-amino-4-oxopyrimidine (R04639, EC 3.5.4.16). Catalysed by GTP cyclohydrolase IA: folE.
Step 5: 7,8-Dihydroneopterin 3'-triphosphate => Dihydroneopterin phosphate. Reaction R04638.
Step 6: Dihydroneopterin phosphate => 7,8-Dihydroneopterin. Reaction R04621.
Alternative to steps 5-6: 7,8-Dihydroneopterin 3'-triphosphate => 7,8-Dihydroneopterin. 7,8-Dihydroneopterin 3'-triphosphate + 3 H2O <=> 7,8-Dihydroneopterin + 3 Orthophosphate (R04620, EC 3.1.3.1). Catalysed by alkaline phosphatase: phoA (G5V58_21470); alkaline phosphatase D: G5V58_17265.
Step 7: 7,8-Dihydroneopterin => 6-(Hydroxymethyl)-7,8-dihydropterin. 7,8-Dihydroneopterin <=> Glycolaldehyde + 6-(Hydroxymethyl)-7,8-dihydropterin (R03504, EC 4.1.2.25). Catalysed by 7,8-dihydroneopterin aldolase/epimerase/oxygenase: folB (G5V58_20340).
Step 8: 6-(Hydroxymethyl)-7,8-dihydropterin => 6-Hydroxymethyl-7,8-dihydropterin diphosphate. ATP + 6-(Hydroxymethyl)-7,8-dihydropterin <=> AMP + 6-Hydroxymethyl-7,8-dihydropterin diphosphate (R03503, EC 2.7.6.3). Catalysed by 2-amino-4-hydroxy-6-hydroxymethyldihydropteridine diphosphokinase: folK (G5V58_20335).
Step 9: From the product of step 7: 6-(Hydroxymethyl)-7,8-dihydropterin => Dihydropteroate. 6-(Hydroxymethyl)-7,8-dihydropterin + 4-Aminobenzoate <=> Dihydropteroate + H2O (R03066, EC 2.5.1.15). Catalysed by dihydropteroate synthase: folP (G5V58_19420), folP (G5V58_20345).
Step 10: From the product of step 8: 6-Hydroxymethyl-7,8-dihydropterin diphosphate => Dihydropteroate. 6-Hydroxymethyl-7,8-dihydropterin diphosphate + 4-Aminobenzoate <=> Diphosphate + Dihydropteroate (R03067, EC 2.5.1.15). Catalysed by dihydropteroate synthase: folP.
Step 11: Dihydropteroate => Dihydrofolate. ATP + Dihydropteroate + L-Glutamate <=> ADP + Orthophosphate + Dihydrofolate (R02237, EC 6.3.2.12, 6.3.2.17). Catalysed by dihydrofolate synthase / folylpolyglutamate synthase: G5V58_04915.
Step 12: Dihydrofolate <=> Tetrahydrofolate. Tetrahydrofolate + NAD+ <=> Dihydrofolate + NADH + H+ (R00936, EC 1.5.1.3). Catalysed by dihydrofolate reductase: G5V58_13245. Alternatively: Tetrahydrofolate + NADP+ <=> Dihydrofolate + NADPH + H+ (R00939, EC 1.5.1.3). Catalysed by dihydrofolate reductase: G5V58_13245.

[Pyrimidine ribonucleotide biosynthesis, UMP => UDP/UTP,CDP/CTP (module M00052, complete in this genome)]
Step 1: UMP <=> UDP. ATP + UMP <=> ADP + UDP (R00158, EC 2.7.4.22). Catalysed by uridylate kinase: G5V58_05940.
Step 2: UDP <=> UTP. ATP + UDP <=> ADP + UTP (R00156, EC 2.7.4.6). Catalysed by nucleoside-diphosphate kinase: ndk (G5V58_04930).
Step 3: UTP => CTP. ATP + UTP + Ammonia <=> ADP + Orthophosphate + CTP (R00571, EC 6.3.4.2). Catalysed by CTP synthase: G5V58_12115. Alternatively: ATP + UTP + L-Glutamine + H2O <=> ADP + Orthophosphate + CTP + L-Glutamate (R00573, EC 6.3.4.2). Catalysed by CTP synthase: G5V58_12115.
Step 4: CTP <=> CDP. ATP + CDP <=> ADP + CTP (R00570, EC 2.7.4.6). Catalysed by nucleoside-diphosphate kinase: ndk.

[NAD biosynthesis, aspartate => quinolinate => NAD (module M00115, complete in this genome)]
Step 1: L-Aspartate => Iminoaspartate. L-Aspartate + Oxygen <=> Iminoaspartate + Hydrogen peroxide (R00481, EC 1.4.3.16). Catalysed by L-aspartate oxidase: G5V58_20200.
Step 2: Iminoaspartate => Quinolinate. Quinolinate + 2 H2O + Orthophosphate <=> Iminoaspartate + Glycerone phosphate (R04292, EC 2.5.1.72). Catalysed by quinolinate synthase: nadA (G5V58_06675).
Step 3: Quinolinate => Nicotinate D-ribonucleotide. Nicotinate D-ribonucleotide + Diphosphate + CO2 <=> Quinolinate + 5-Phospho-alpha-D-ribose 1-diphosphate (R03348, EC 2.4.2.19). Catalysed by nicotinate-nucleotide pyrophosphorylase (carboxylating): G5V58_20195.
Step 4: Nicotinate D-ribonucleotide => Deamino-NAD+. ATP + Nicotinate D-ribonucleotide <=> Diphosphate + Deamino-NAD+ (R03005, EC 2.7.7.18). Catalysed by nicotinate-nucleotide adenylyltransferase: G5V58_14170.
Step 5: Deamino-NAD+ => NAD+. ATP + Deamino-NAD+ + L-Glutamine + H2O <=> AMP + Diphosphate + NAD+ + L-Glutamate (R00257, EC 6.3.5.1). Catalysed by NAD+ synthase (glutamine-hydrolysing): G5V58_13905.

[Pantothenate biosynthesis, valine/L-aspartate => pantothenate (module M00119, complete in this genome)]
Step 1: L-Valine <=> 3-Methyl-2-oxobutanoic acid. L-Valine + 2-Oxoglutarate <=> 3-Methyl-2-oxobutanoic acid + L-Glutamate (R01214, EC 2.6.1.42). Catalysed by branched-chain amino acid aminotransferase: G5V58_05405, G5V58_12930, G5V58_25280.
Step 2: 3-Methyl-2-oxobutanoic acid => 2-Dehydropantoate. 5,10-Methylenetetrahydrofolate + 3-Methyl-2-oxobutanoic acid + H2O <=> Tetrahydrofolate + 2-Dehydropantoate (R01226, EC 2.1.2.11). Catalysed by 3-methyl-2-oxobutanoate hydroxymethyltransferase: panB (G5V58_08795).
Step 3: 2-Dehydropantoate => (R)-Pantoate. (R)-Pantoate + NADP+ <=> 2-Dehydropantoate + NADPH + H+ (R02472, EC 1.1.1.169). Catalysed by 2-dehydropantoate 2-reductase: G5V58_02260.
Step 4: New starting compound: L-Aspartate => beta-Alanine. L-Aspartate <=> beta-Alanine + CO2 (R00489, EC 4.1.1.11). Catalysed by aspartate 1-decarboxylase: G5V58_20205.
Step 5: (R)-Pantoate + beta-Alanine => Pantothenate. ATP + (R)-Pantoate + beta-Alanine <=> AMP + Diphosphate + Pantothenate (R02473, EC 6.3.2.1). Catalysed by pantoate--beta-alanine ligase: G5V58_20210.

[Coenzyme A biosynthesis, pantothenate => CoA (module M00120, complete in this genome)]
Step 1: Pantothenate => D-4'-Phosphopantothenate. ATP + Pantothenate <=> ADP + D-4'-Phosphopantothenate (R03018, EC 2.7.1.33). Catalysed by type I pantothenate kinase: G5V58_02550; type III pantothenate kinase: G5V58_20190.
Step 2: D-4'-Phosphopantothenate => (R)-4'-Phosphopantothenoyl-L-cysteine. CTP + D-4'-Phosphopantothenate + L-Cysteine <=> CMP + Diphosphate + (R)-4'-Phosphopantothenoyl-L-cysteine (R04231, EC 6.3.2.5). Catalysed by phosphopantothenoylcysteine decarboxylase / phosphopantothenate---cysteine ligase: coaBC (G5V58_12495).
Step 3: (R)-4'-Phosphopantothenoyl-L-cysteine => Pantetheine 4'-phosphate. (R)-4'-Phosphopantothenoyl-L-cysteine <=> Pantetheine 4'-phosphate + CO2 (R03269, EC 4.1.1.36). Catalysed by phosphopantothenoylcysteine decarboxylase / phosphopantothenate---cysteine ligase: coaBC.
Step 4: Pantetheine 4'-phosphate => Dephospho-CoA. ATP + Pantetheine 4'-phosphate <=> Diphosphate + Dephospho-CoA (R03035, EC 2.7.7.3). Catalysed by pantetheine-phosphate adenylyltransferase: coaD (G5V58_05685).
Step 5: Dephospho-CoA => CoA. ATP + Dephospho-CoA <=> ADP + CoA (R00130, EC 2.7.1.24). Catalysed by dephospho-CoA kinase: G5V58_07610.

[Biotin biosynthesis, pimeloyl-ACP/CoA => biotin (module M00123, complete in this genome)]
Step 1: Pimeloyl-[acyl-carrier protein] => 8-Amino-7-oxononanoate. Pimeloyl-[acyl-carrier protein] + L-Alanine <=> 8-Amino-7-oxononanoate + Acyl-carrier protein + CO2 (R10124, EC 2.3.1.47). Catalysed by 8-amino-7-oxononanoate synthase: G5V58_05475.
Step 2: New starting compound: Pimeloyl-CoA => 8-Amino-7-oxononanoate. Pimeloyl-CoA + L-Alanine <=> 8-Amino-7-oxononanoate + CoA + CO2 (R03210, EC 2.3.1.47). Catalysed by 8-amino-7-oxononanoate synthase: G5V58_05475.
Step 3: 8-Amino-7-oxononanoate => 7,8-Diaminononanoate. S-Adenosyl-L-methionine + 8-Amino-7-oxononanoate <=> S-Adenosyl-4-methylthio-2-oxobutanoate + 7,8-Diaminononanoate (R03231, EC 2.6.1.62). Catalysed by adenosylmethionine---8-amino-7-oxononanoate aminotransferase: G5V58_05480.
Step 4: 7,8-Diaminononanoate => Dethiobiotin. ATP + 7,8-Diaminononanoate + CO2 <=> ADP + Orthophosphate + Dethiobiotin (R03182, EC 6.3.3.3). Catalysed by dethiobiotin synthetase: bioD (G5V58_05470).
Step 5: Dethiobiotin => Biotin. Dethiobiotin + Sulfur donor + 2 S-Adenosyl-L-methionine + 2 e- + 2 H+ <=> Biotin + 2 L-Methionine + 2 5'-Deoxyadenosine (R01078, EC 2.8.1.6). Catalysed by biotin synthase: bioB (G5V58_05485).

[Adenine ribonucleotide biosynthesis, IMP => ADP,ATP (module M00049, complete in this genome)]
Step 1: IMP => N6-(1,2-Dicarboxyethyl)-AMP. GTP + IMP + L-Aspartate <=> GDP + Orthophosphate + N6-(1,2-Dicarboxyethyl)-AMP (R01135, EC 6.3.4.4). Catalysed by adenylosuccinate synthase: G5V58_20430.
Step 2: N6-(1,2-Dicarboxyethyl)-AMP => AMP. N6-(1,2-Dicarboxyethyl)-AMP <=> Fumarate + AMP (R01083, EC 4.3.2.2). Catalysed by adenylosuccinate lyase: G5V58_20410.
Step 3: AMP => ADP. ATP + AMP <=> 2 ADP (R00127, EC 2.7.4.3). Catalysed by adenylate kinase: G5V58_02160.
Step 4: ADP => ATP. ATP + NDP <=> ADP + Nucleoside triphosphate (R00331, EC 2.7.4.6). Catalysed by nucleoside-diphosphate kinase: ndk.

[Lipoic acid biosynthesis, plants and bacteria, octanoyl-ACP => dihydrolipoyl-E2/H (module M00881, complete in this genome)]
Step 1: Octanoyl-[acp] => [Lipoyl-carrier protein E2]-N6-octanoyl-L-lysine. Octanoyl-[acp] + Lipoyl-carrier protein E2 <=> [Lipoyl-carrier protein E2]-N6-octanoyl-L-lysine + Acyl-carrier protein (R12427, EC 2.3.1.181). Catalysed by lipoyl(octanoyl) transferase: lipB (G5V58_13315).
Step 2: [Lipoyl-carrier protein E2]-N6-octanoyl-L-lysine => Enzyme N6-(dihydrolipoyl)lysine. [Lipoyl-carrier protein E2]-N6-octanoyl-L-lysine + [Fe-S] cluster scaffold protein carrying a [4Fe-4S]2+ cluster + 2 S-Adenosyl-L-methionine + 2 Reduced [2Fe-2S] ferredoxin + 8 H+ <=> Enzyme N6-(dihydrolipoyl)lysine + [Fe-S] cluster scaffold protein + 2 Hydrogen sulfide + 4 Fe2+ + 2 L-Methionine + 2 5'-Deoxyadenosine + 2 Oxidized [2Fe-2S] ferredoxin (R12423, EC 2.8.1.8). Catalysed by lipoyl synthase: lipA (G5V58_13330).
Step 3: From the substrate of step 1: Octanoyl-[acp] => [Glycine cleavage system H]-N6-octanoyl-L-lysine. Octanoyl-[acp] + Glycine cleavage system H <=> [Glycine cleavage system H]-N6-octanoyl-L-lysine + Acyl-carrier protein (R12428, EC 2.3.1.181). Catalysed by lipoyl(octanoyl) transferase: lipB.
Step 4: [Glycine cleavage system H]-N6-octanoyl-L-lysine => Dihydrolipoylprotein. [Glycine cleavage system H]-N6-octanoyl-L-lysine + [Fe-S] cluster scaffold protein carrying a [4Fe-4S]2+ cluster + 2 S-Adenosyl-L-methionine + 2 Reduced [2Fe-2S] ferredoxin + 8 H+ <=> Dihydrolipoylprotein + [Fe-S] cluster scaffold protein + 2 Hydrogen sulfide + 4 Fe2+ + 2 L-Methionine + 2 5'-Deoxyadenosine + 2 Oxidized [2Fe-2S] ferredoxin (R12424, EC 2.8.1.8). Catalysed by lipoyl synthase: lipA.

[Cobalamin biosynthesis, aerobic, uroporphyrinogen III => precorrin 2 => cobyrinate a,c-diamide (module M00925, partly present)]
Step 1: Uroporphyrinogen III => Precorrin 2. 2 S-Adenosyl-L-methionine + Uroporphyrinogen III <=> 2 S-Adenosyl-L-homocysteine + Precorrin 2 (R03194, EC 2.1.1.107). Catalysed by uroporphyrin-III C-methyltransferase / precorrin-2 dehydrogenase / sirohydrochlorin ferrochelatase: cobA (G5V58_10675); uroporphyrinogen III methyltransferase / synthase: cobA (G5V58_19935).
Step 2: Precorrin 2 => Precorrin 3A. S-Adenosyl-L-methionine + Precorrin 2 <=> S-Adenosyl-L-homocysteine + Precorrin 3A + H+ (R03948, EC 2.1.1.130). Catalysed by precorrin-2 C20-methyltransferase / precorrin-3B C17-methyltransferase: G5V58_13455.
Step 3: Precorrin 3A => Precorrin 3B. Precorrin 3A + Oxygen + NADH + H+ <=> Precorrin 3B + NAD+ + H2O (R05217, EC 1.14.13.83). Catalysed by precorrin-3B synthase: G5V58_13465.
Step 4: Precorrin 3B => Precorrin 4. S-Adenosyl-L-methionine + Precorrin 3B <=> S-Adenosyl-L-homocysteine + Precorrin 4 (R05180, EC 2.1.1.131). Catalysed by precorrin-2 C20-methyltransferase / precorrin-3B C17-methyltransferase: G5V58_13455.
Step 5: Precorrin 4 => Precorrin 5. S-Adenosyl-L-methionine + Precorrin 4 <=> S-Adenosyl-L-homocysteine + Precorrin 5 (R05181, EC 2.1.1.133). Catalysed by precorrin-4/cobalt-precorrin-4 C11-methyltransferase: cobM (G5V58_13450).
Step 6: Precorrin 5 => Precorrin 6X. Precorrin 6X + Acetate + S-Adenosyl-L-homocysteine <=> Precorrin 5 + S-Adenosyl-L-methionine + H2O (R05219, EC 2.1.1.152). Catalysed by precorrin-6A synthase: G5V58_13380.
Step 7: Precorrin 6X => Precorrin 6Y. Precorrin 6Y + NADP+ <=> Precorrin 6X + NADPH + H+ (R05150, EC 1.3.1.54). Catalysed by precorrin-6A/cobalt-precorrin-6A reductase: G5V58_13395.
Step 8: Precorrin 6Y => Precorrin 8X. 2 S-Adenosyl-L-methionine + Precorrin 6Y <=> 2 S-Adenosyl-L-homocysteine + Precorrin 8X + CO2 (R05149, EC 2.1.1.132). Catalysed by precorrin-6B C5,15-methyltransferase / cobalt-precorrin-6B C5,C15-methyltransferase: cbiE (G5V58_13445).
Step 9: Precorrin 8X <=> Hydrogenobyrinate (R05177, EC 5.4.99.61). Catalysed by precorrin-8X/cobalt-precorrin-8 methylmutase: G5V58_13460.
Step 10: Hydrogenobyrinate => Hydrogenobyrinate a,c diamide. Reaction R05224.
Step 11: Hydrogenobyrinate a,c diamide => Cob(II)yrinate a,c diamide. Hydrogenobyrinate a,c diamide + Cobalt ion + ATP + H2O <=> Cob(II)yrinate a,c diamide + Orthophosphate + ADP + H+ (R05227, EC 6.6.1.2). Catalysed by cobaltochelatase CobN: cobN (G5V58_13375).

[Heme biosynthesis, plants and bacteria, glutamate => heme (module M00121, partly present)]
Step 1: L-Glutamate => L-Glutamyl-tRNA(Glu). tRNA(Glu) + L-Glutamate + ATP <=> L-Glutamyl-tRNA(Glu) + Diphosphate + AMP (R05578, EC 6.1.1.17). Catalysed by glutamyl-tRNA synthetase: G5V58_05525.
Step 2: L-Glutamyl-tRNA(Glu) => (S)-4-Amino-5-oxopentanoate. Reaction R04109.
Step 3: (S)-4-Amino-5-oxopentanoate => 5-Aminolevulinate. 5-Aminolevulinate <=> (S)-4-Amino-5-oxopentanoate (R02272, EC 5.4.3.8). Catalysed by glutamate-1-semialdehyde 2,1-aminomutase: G5V58_04390, hemL (G5V58_19920).
Step 4: 5-Aminolevulinate => Porphobilinogen. 2 5-Aminolevulinate <=> Porphobilinogen + 2 H2O (R00036, EC 4.2.1.24). Catalysed by porphobilinogen synthase: hemB (G5V58_19930).
Step 5: Porphobilinogen => Hydroxymethylbilane. 4 Porphobilinogen + H2O <=> Hydroxymethylbilane + 4 Ammonia (R00084, EC 2.5.1.61). Catalysed by hydroxymethylbilane synthase: hemC (G5V58_19940).
Step 6: Hydroxymethylbilane => Uroporphyrinogen III. Hydroxymethylbilane <=> Uroporphyrinogen III + H2O (R03165, EC 4.2.1.75). Catalysed by uroporphyrinogen III methyltransferase / synthase: cobA.
Step 7: Uroporphyrinogen III => Coproporphyrinogen III. Uroporphyrinogen III <=> Coproporphyrinogen III + 4 CO2 (R03197, EC 4.1.1.37). Catalysed by uroporphyrinogen decarboxylase: hemE (G5V58_01375).
Step 8: Coproporphyrinogen III => Protoporphyrinogen IX. Reaction R03220 or R06895.
Step 9: Protoporphyrinogen IX => Protoporphyrin. Protoporphyrinogen IX + 3 Oxygen <=> Protoporphyrin + 3 Hydrogen peroxide (R03222, EC 1.3.3.4). Catalysed by protoporphyrinogen/coproporphyrinogen III oxidase: hemG (G5V58_01410).
Step 10: Protoporphyrin => Heme. Protoporphyrin + Fe2+ <=> Heme + 2 H+ (R00310, EC 4.98.1.1). Catalysed by protoporphyrin/coproporphyrin ferrochelatase: G5V58_08885.

[Heme biosynthesis, bacteria, glutamyl-tRNA => coproporphyrin III => heme (module M00926, partly present)]
Step 1: L-Glutamyl-tRNA(Glu) => (S)-4-Amino-5-oxopentanoate. Reaction R04109.
Step 2: (S)-4-Amino-5-oxopentanoate => 5-Aminolevulinate. Reaction R02272 (G5V58_04390, hemL), as in step 3 of module M00121.
Step 3: 5-Aminolevulinate => Porphobilinogen. Reaction R00036 (hemB), as in step 4 of module M00121.
Step 4: Porphobilinogen => Hydroxymethylbilane. Reaction R00084 (hemC), as in step 5 of module M00121.
Step 5: Hydroxymethylbilane => Uroporphyrinogen III. Reaction R03165 (cobA), as in step 6 of module M00121.
Step 6: Uroporphyrinogen III => Coproporphyrinogen III. Reaction R03197 (hemE), as in step 7 of module M00121.
Step 7: Coproporphyrinogen III => Coproporphyrin III. Coproporphyrinogen III + 3 Oxygen <=> Coproporphyrin III + 3 Hydrogen peroxide (R04178, EC 1.3.3.15). Catalysed by protoporphyrinogen/coproporphyrinogen III oxidase: hemG.
Step 8: Coproporphyrin III => Fe-coproporphyrin III. Fe-coproporphyrin III + 2 H+ <=> Coproporphyrin III + Fe2+ (R11329, EC 4.99.1.9). Catalysed by protoporphyrin/coproporphyrin ferrochelatase: G5V58_08885.
Step 9: Fe-coproporphyrin III => Heme. Fe-coproporphyrin III + 2 Hydrogen peroxide <=> Heme + 2 CO2 + 4 H2O (R11522, EC 1.3.98.5). Catalysed by hydrogen peroxide-dependent heme synthase: G5V58_01450.

[Menaquinone biosynthesis, chorismate (+ polyprenyl-PP) => menaquinol (module M00116, partly present)]
Step 1: Chorismate <=> Isochorismate (R01717, EC 5.4.4.2). Catalysed by menaquinone-specific isochorismate synthase: G5V58_25290.
Step 2: Isochorismate => 2-Succinyl-5-enolpyruvyl-6-hydroxy-3-cyclohexene-1-carboxylate. Reaction R08165.
Step 3: 2-Succinyl-5-enolpyruvyl-6-hydroxy-3-cyclohexene-1-carboxylate => (1R,6R)-6-Hydroxy-2-succinylcyclohexa-2,4-diene-1-carboxylate. Reaction R08166.
Step 4: (1R,6R)-6-Hydroxy-2-succinylcyclohexa-2,4-diene-1-carboxylate => 2-Succinylbenzoate. 2-Succinylbenzoate + H2O <=> (1R,6R)-6-Hydroxy-2-succinylcyclohexa-2,4-diene-1-carboxylate (R04031, EC 4.2.1.113). Catalysed by o-succinylbenzoate synthase: menC (G5V58_09395), G5V58_25200.
Step 5: 2-Succinylbenzoate => 2-Succinylbenzoyl-CoA. ATP + 2-Succinylbenzoate + CoA <=> AMP + Diphosphate + 2-Succinylbenzoyl-CoA (R04030, EC 6.2.1.26). Catalysed by o-succinylbenzoate---CoA ligase: G5V58_25195.
Step 6: 2-Succinylbenzoyl-CoA => 1,4-Dihydroxy-2-naphthoyl-CoA. 2-Succinylbenzoyl-CoA <=> 1,4-Dihydroxy-2-naphthoyl-CoA + H2O (R07263, EC 4.1.3.36). Catalysed by naphthoate synthase: G5V58_21475.
Step 7: 1,4-Dihydroxy-2-naphthoyl-CoA => 1,4-Dihydroxy-2-naphthoate. 1,4-Dihydroxy-2-naphthoyl-CoA + H2O <=> 1,4-Dihydroxy-2-naphthoate + CoA (R07262, EC 3.1.2.28). Catalysed by 1,4-dihydroxy-2-naphthoyl-CoA hydrolase: G5V58_11525, G5V58_15035.
